One subsystem of Arnold2014_fum2_Cold_Loopless_100140 (HAHerrmann/FluxSamplingCol0Fum2), a genome-scale metabolic model of Arabidopsis thaliana: 7 reactions and 8 genes.

reaction | equation | compartment | EC | gene rule | PMID
A-Glu kinase | Acetylglutamate + ATP -> ADP + Acetylglutamate 5-phosphate | chloroplast | 2.7.2.8 | 6*(NAGK [AT3G57560]) | - Closed in the default model.
A-GluP reductase | NADPH + Acetylglutamate 5-phosphate + H+, proton -> Acetylglutamate 5-semialdehyde + NADP+ + Orthophosphate | chloroplast | 1.2.1.38 | AT2G19940 | - Closed in the default model.
A-Orn transaminase | Acetylglutamate 5-semialdehyde + Glutamate -> alpha-Ketoglutarate, 2-Oxoglutarate + Acetylornithine | chloroplast | 2.6.1.11 | WIN1 [AT1G80600] | - Closed in the default model.
A-Orn:A-Glu acetyltransferase | Glutamate + Acetylornithine -> Ornithine + Acetylglutamate | chloroplast | 2.3.1.35 | AT2G37500 | - Closed in the default model.
Orn carbamoyltransferase | Ornithine + H+, proton + Carbamoyl phosphate -> Citrulline + Orthophosphate | chloroplast | 2.1.3.3 | OTC [AT1G75330] | - Closed in the default model.
Arg-SCA synthase | Aspartate + ATP + Citrulline -> Adenosine 5-phosphate + Diphosphate, Pyrophosphate + 3 H+, proton + Argininosuccinate | chloroplast | 6.3.4.5 | AT4G24830 | - Closed in the default model.
Arg-SCA lyase | Argininosuccinate -> Arginine + Fumarate | chloroplast | 4.3.2.1 | AT5G10920 | - Closed in the default model.

Genes: 6*, NAGK, AT2G19940, WIN1, AT2G37500, OTC, AT4G24830, AT5G10920

Subsystem: arginine synthesis